Cardiolipin Biosynthesis CL(i-14:0/a-13:0/a-17:0/i-16:0)[rac] (PW421487)

Organism: Mus musculus
Category: Metabolic
Propagated by homology from PW364273

Reactions among these elements
1. Dihydroxyacetone phosphate + NADH => Glycerol 3-phosphate + NAD; catalyst: Glycerol-3-phosphate dehydrogenase [NAD(+)], cytoplasmic (Gpd1)
2. Isotetradecanoyl-CoA + Glycerol 3-phosphate => Coenzyme A + LysoPA(i-14:0/0:0); catalyst: Glycerol-3-phosphate acyltransferase
3. LysoPA(i-14:0/0:0) + Anteisotridecanoyl-CoA => PA(i-14:0/a-13:0) + Coenzyme A; catalyst: 1-Acyl-sn-glycerol-3-phosphate acyltransferase epsilon
4. Cytidine triphosphate + PA(i-14:0/a-13:0) => Pyrophosphate + CDP-DG(i-14:0/a-13:0); catalyst: Phosphatidate cytidylyltransferase 2
5. CDP-DG(i-14:0/a-13:0) + Glycerol 3-phosphate => PGP(i-14:0/a-13:0) + Cytidine monophosphate; catalyst: CDP-diacylglycerol--glycerol-3-phosphate 3-phosphatidyltransferase, mitochondrial

Proteins
Glycerol-3-phosphate dehydrogenase [NAD(+)], cytoplasmic (Gpd1, P13707); Glycerol-3-phosphate dehydrogenase [NAD(+)], cytoplasmic (Gpd1, Q5DTS5); 1-Acyl-sn-glycerol-3-phosphate acyltransferase epsilon (Agpat5, Q9D1E8); 1-acyl-sn-glycerol-3-phosphate acyltransferase epsilon (Agpat5, Q8CGN6); Phosphatidate cytidylyltransferase 2 (Cds2, Q99L43); Phosphatidate cytidylyltransferase 2 (Cds2, Q6NSU1); CDP-diacylglycerol--glycerol-3-phosphate 3-phosphatidyltransferase, mitochondrial (Pgs1, Q8BHF7); CDP-diacylglycerol--glycerol-3-phosphate 3-phosphatidyltransferase, mitochondrial (Pgs1, Q8R4R7); Phosphatidylglycerophosphatase and protein-tyrosine phosphatase 1 (Ptpmt1, Q66GT5); Phosphatidylglycerophosphatase and protein-tyrosine phosphatase 1 (Ptpmt1, Q9D622); Glycerol-3-phosphate acyltransferase; Cardiolipin synthase

Genes in the diagram
Gpam, Crls1

Metabolites
Anteisotridecanoyl-CoA; CDP-DG(a-17:0/i-16:0); CDP-DG(i-14:0/a-13:0); Coenzyme A; Cytidine monophosphate; Cytidine triphosphate; Dihydroxyacetone phosphate; Glycerol 3-phosphate; Hydrogen Ion; Isotetradecanoyl-CoA; LysoPA(i-14:0/0:0); NAD; NADH; PA(i-14:0/a-13:0); PG(16:0/16:0); PGP(i-14:0/a-13:0); Phosphate; Pyrophosphate; Water

Description
Cardiolipin (CL) is an important component of the inner mitochondrial membrane where it constitutes about 20% of the total lipid composition. It is essential for the optimal function of numerous enzymes that are involved in mitochondrial energy metabolism (Wikipedia). Cardiolipin biosynthesis occurs mainly in the mitochondria, but there also exists an alternative synthesis route for CDP-diacylglycerol that takes place in the endoplasmic reticulum. This second route may supplement this pathway. All membrane-localized enzymes are coloured dark green in the image. First, dihydroxyacetone phosphate (or glycerone phosphate) from glycolysis is used by the cytosolic enzyme glycerol-3-phosphate dehydrogenase [NAD(+)] to synthesize sn-glycerol 3-phosphate. Second, the mitochondrial outer membrane enzyme glycerol-3-phosphate acyltransferase esterifies an acyl-group to the sn-1 position of sn-glycerol 3-phosphate to form 1-acyl-sn-glycerol 3-phosphate (lysophosphatidic acid or LPA). Third, the enzyme 1-acyl-sn-glycerol-3-phosphate acyltransferase converts LPA into phosphatidic acid (PA or 1,2-diacyl-sn-glycerol 3-phosphate) by esterifying an acyl-group to the sn-2 position of the glycerol backbone. PA is then transferred to the inner mitochondrial membrane to continue cardiolipin synthesis. Fourth, magnesium-dependent phosphatidate cytidylyltransferase catalyzes the conversion of PA into CDP-diacylglycerol. Fifth, CDP-diacylglycerol--glycerol-3-phosphate 3-phosphatidyltransferase synthesizes phosphatidylglycerophosphate (PGP). Sixth, phosphatidylglycerophosphatase and protein-tyrosine phosphatase dephosphorylates PGP to form phosphatidylglycerol (PG). Last, cardiolipin synthase catalyzes the synthesis of cardiolipin by transferring a phosphatidyl group from a second CDP-diacylglycerol to PG. It requires a divalent metal cation cofactor.